Path2Models BMID000000141482: Toluene degradation
Organism: Chlamydia trachomatis (strain L2c)
1 reaction and 1 gene.
The model assigns no subsystems; reactions are grouped by the KEGG pathway of their KEGG reaction, so a group may be only a fragment of its pathway. Arrows are two-way because the pipeline did not curate directions.

1. Toluene,NADPH:oxogen oxidoreductase (3-hydroxylating), EC 1.14.13.-
   H2O + 3-phenylphenol + NADP(+) ⇌ H(+) + dioxygen + NADPH + toluene  (intracellular)
   Genes: CTL2C_686